R_gnavus (DriesClose/Validation-PaRMMoSaHN): UDP-alpha-D-glucose biosynthesis I
Organism: an organism or community that the file does not name
6 reactions and 2 genes.

reaction | equation | compartment | EC | gene rule | PMID
UTP:alpha-D-glucose-1-phosphate uridylyltransferase | UTP + Glucose-1-phosphate <-> PPi + UDP-glucose | cytosol | 2.7.7.64, 2.7.7.9 | - | -
alpha-D-Glucose 1-phosphate 1,6-phosphomutase | Glucose-1-phosphate <-> D-glucose-6-phosphate | cytosol | 5.4.2.2, 2.7.5.1 | BPNJPA_02975 | -
D-Ribose 1,5-phosphomutase | Ribose 1-phosphate <-> ribose-5-phosphate | cytosol | 5.4.2.7, 2.7.5.6 | BPNJPA_00425 or BPNJPA_02975 | -
alpha-D-Hexose 1-phosphate 1,6-phosphomutase | alpha-D-Hexose 1-phosphate <-> alpha-D-Hexose 6-phosphate | cytosol | 5.4.2.2, 2.7.5.1 | BPNJPA_02975 | -
alpha-D-glucose 1,6-phosphomutase | Glucose-1-phosphate <-> beta-D-Glucose 6-phosphate | cytosol | 5.4.2.2, 2.7.5.1 | BPNJPA_02975 | -
D-Ribose 1,5-phosphomutase | Ribose 1-phosphate <-> alpha-D-Ribose 5-phosphate | cytosol | 5.4.2.7, 2.7.5.6 | BPNJPA_00425 or BPNJPA_02975 | -

Genes: BPNJPA_02975, BPNJPA_00425